One subsystem of Path2Models BMID000000141014, a genome-scale metabolic model of Enterobacter asburiae (strain LF7a): 1 reaction and 2 genes.
The model assigns no subsystems; reactions are grouped by the KEGG pathway of their KEGG reaction, so a group may be only a fragment of its pathway. Arrows are two-way because the pipeline did not curate directions.

1. R05506, EC 2.3.1.-, 2.3.1.16
   CoA + 3-oxo-3-phenylpropionyl-CoA ⇌ acetyl-CoA(4-) + benzoyl-CoA  (intracellular)
   Genes: Entas_3055 or Entas_4233

Genes: Entas_3055, Entas_4233

Subsystem: Ethylbenzene degradation